# De Novo Triacylglycerol Biosynthesis TG(a-21:0/i-16:0/16:0) (SMP0146533, PW148202)

Organism: Mus musculus
Category: Metabolite Pathway / Metabolic
Propagated by homology from PW039412

## Summary
A triglyceride (TG, triacylglycerol, TAG, or triacylglyceride) is an ester derived from glycerol and three fatty acids. Triglycerides are the main constituents of body fat in humans and other animals, as well as vegetable fat. They are also present in the blood to enable the bidirectional transference of adipose fat and blood glucose from the liver, and are a major component of human skin oils. (Wikipedia) De novo biosynthesis of triglycerides is also known as the phosphatidic acid pathway, and it is mainly associated with the liver and adipose tissue. All membrane-localized enzymes are coloured dark green in the image. First, dihydroxyacetone phosphate (or glycerone phosphate) from glycolysis is used by the cytosolic enzyme glycerol-3-phosphate dehydrogenase [NAD(+)] to synthesize sn-glycerol 3-phosphate. Second, the mitochondrial outer membrane enzyme glycerol-3-phosphate acyltransferase esterifies an acyl-group to the sn-1 position of sn-glycerol 3-phosphate to form 1-acyl-sn-glycerol 3-phosphate (lysophosphatidic acid or LPA). The next three steps are localized to the endoplasmic reticulum membrane. The enzyme 1-acyl-sn-glycerol-3-phosphate acyltransferase converts LPA into phosphatidic acid (1,2-diacyl-sn-glycerol 3-phosphate) by esterifying an acyl-group to the sn-2 position of the glycerol backbone. Next, magnesium-dependent phosphatidate phosphatase catalyzes the conversion of phosphatidic acid into diacylglycerol. Last, the enzyme diacylglycerol O-acyltransferase synthesizes triacylglycerol from diacylglycerol and a fatty acyl-CoA.

## Reactions among these elements
1. Dihydroxyacetone phosphate + NADH => Glycerol 3-phosphate + NAD; enzyme: Glycerol-3-phosphate dehydrogenase [NAD(+)], cytoplasmic (Gpd1)
2. Anteisoheneicosanoyl-CoA + Glycerol 3-phosphate => Coenzyme A + LysoPA(a-21:0/0:0); enzyme: Glycerol-3-phosphate acyltransferase (Gpam)
3. LysoPA(a-21:0/0:0) + Isohexadecanoyl-CoA => Coenzyme A + PA(a-21:0/i-16:0); enzyme: 1-Acyl-sn-glycerol-3-phosphate acyltransferase (Agpat2)
4. PA(a-21:0/i-16:0) + Water => DG(a-21:0/i-16:0/0:0) + Phosphate; enzyme: Phosphatidate phosphatase (Lpin1)

## Proteins
Glycerol-3-phosphate dehydrogenase [NAD(+)], cytoplasmic (Gpd1, P13707)

## Metabolites
Anteisoheneicosanoyl-CoA; Coenzyme A; DG(a-21:0/i-16:0/0:0); Dihydroxyacetone phosphate; Glycerol 3-phosphate; Hydrogen Ion; Isohexadecanoyl-CoA; LysoPA(a-21:0/0:0); NAD; NADH; PA(a-21:0/i-16:0); Phosphate; TG(a-21:0/i-16:0/16:0); Water

## References
PMID 3027100, PMID 3755721, PMID 3015943, PMID 1721057, PMID 16682971, PMID 16141072, PMID 9299423, PMID 14656967, PMID 15367102, PMID 11792863, PMID 11138012, PMID 9789033